Galactose metabolism in an organism or community that the file does not name
Subsystem of 699034.5.definedminimal (emmamglass/reconstructor), a genome-scale metabolic model of an organism or community that the file does not name. It holds 13 reactions and 40 genes.
The model file names no subsystems; reactions are grouped by the subsystem or pathway that their identifiers have in BiGG, VMH, KEGG or MetaCyc, so a group may be only a fragment of its pathway.
Identifiers like cdf:CD630_31100 are KEGG genes, often of other species, which seem to stand in for this genome's matching genes.

- D-Tagatose 6-phosphate + ATP <=> ADP + H+ + D-Tagatose 1,6-biphosphate in the cytosol. ATP:D-tagatose-6-phosphate 1-phosphotransferase (EC 2.7.1.11, 2.7.1.144, 2.7.1.56), encoded by cdf:CD630_31100 or cdf:CD630_33950 or pdc:CDIF630_03359 or cdc:CD196_3227.
- D-Tagatose 1,6-biphosphate <=> Glycerone-phosphate + Glyceraldehyde3-phosphate in the cytosol. D-Tagatose 1,6-Bisphosphate D-Glyceraldehyde-3-Phosphate-Lyase (Glycerone-Phosphate-Forming) (EC 4.1.2.40), encoded by cdc:CD196_3224 or cdc:CD196_2866 or lgo:JCM16774_0618.
- CTP + D-Tagatose 6-phosphate <=> H+ + CDP + D-Tagatose 1,6-biphosphate in the cytosol. CTP:D-Tagatose 6-phosphate 1-phosphotransferase (EC 2.7.1.11), encoded by cdf:CD630_33950 or pdc:CDIF630_03359.
- ITP + D-Tagatose 6-phosphate <=> H+ + IDP + D-Tagatose 1,6-biphosphate in the cytosol. ITP:D-Tagatose 6-phosphate 1-phosphotransferase (EC 2.7.1.11), encoded by cdf:CD630_33950 or pdc:CDIF630_03359.
- UTP + D-Tagatose 6-phosphate <=> UDP + H+ + D-Tagatose 1,6-biphosphate in the cytosol. UTP:D-Tagatose 6-phosphate 1-phosphotransferase (EC 2.7.1.11), encoded by cdf:CD630_33950 or pdc:CDIF630_03359.
- beta-Lactose + Protein N-pros-phosphohistidine <=> Lactose-6-phosphate + Protein histidine in the cytosol. Protein-N(pai)-phosphohistidine:sugar N(pai)-phosphotransferase (EC 2.7.1.69), encoded by csb:CLSA_c41100 or sri:SELR_04240 or stb:SGPB_0908 or lalw:BTM29_10595 or str:Sterm_3458 or erm:EYR00_14535 or lfm:LF20184_07460 or sscu:CEP64_06360 or cbv:U729_2187 or ssch:LH95_06740 or str:Sterm_3457 or san:gbs1330 or sll:SLITO_v1c06890 or roc:HF520_11835 or cia:BEN51_10670.
- Dulcose + Protein N-pros-phosphohistidine <=> Galactitol 1-phosphate + Protein histidine in the cytosol. Protein-N(pai)-phosphohistidine:sugar N(pai)-phosphotransferase (EC 2.7.1.69), encoded by cdf:CD630_00410 or cdf:CD630_22820 or cdc:CD196_2136 or cdf:CD630_23260 or cdc:CD196_2168 or cdc:CD196_0964 or cdc:CD196_2170 or cdc:CD196_2135 or cdc:CD196_0043 or cdf:CD630_00430 or toc:Toce_1446.
- N-Acetyl-beta-D-galactosamine + Protein N-pros-phosphohistidine <=> N-Acetyl-D-galactosamine 6-phosphate + Protein histidine in the cytosol. Protein-N(pai)-phosphohistidine:N-Acetyl-D-galactosamine N(pai)-phosphotransferase (EC 2.7.1.69), encoded by arf:AR1Y2_0555 or stea:C0679_02715.
- H2O + Sucrose <=> D-Fructose + ALPHA-D-GLUCOSE in the cytosol. Sucrose Alpha-Glucohydrolase (EC 3.2.1.10, 3.2.1.20, 3.2.1.26), encoded by bif:N288_07385 or cdc:CD196_1725 or cdc:CD196_0424.
- Stachyose + H2O <=> Manninotriose + D-Fructose in the cytosol. Stachyose Fructohydrolase (EC 3.2.1.26), encoded by cdc:CD196_1725.
- Melitose + H2O <=> Melibiose + D-Fructose in the cytosol. Raffinose Fructohydrolase (EC 3.2.1.26), encoded by cdc:CD196_1725.
- UDP-glucose <=> UDP-galactose in the cytosol. 4-epimerase (EC 5.1.3.2), encoded by cdc:CD196_2555.
- D-Galactose 1-phosphate + UDP-glucose <=> UDP-galactose + Glucose-1-phosphate in the cytosol. UDPglucose:alpha-D-galactose-1-phosphate uridylyltransferase (EC 2.7.7.12), encoded by cdc:CD196_1203.